# Cyanoamino acid metabolism - Sinorhizobium meliloti 1021
KEGG pathway sme00460
Organism: Sinorhizobium meliloti 1021 (Prokaryotes > Bacteria > Alphaproteobacteria > Sinorhizobium)
The steps and any description are KEGG's general ones. This genome's genes are matched to them by orthology.
Class: Metabolism > Metabolism of other amino acids

Reactions
3-Cyano-L-alanine => gamma-Glutamyl-beta-cyanoalanine. 3-Cyano-L-alanine + L-Glutamate <=> gamma-Glutamyl-beta-cyanoalanine + H2O (R03970, EC 2.3.2.2). Catalysed by gamma-glutamyltranspeptidase / glutathione hydrolase: ggt (SM_b20585).
3-Aminopropiononitrile => gamma-Glutamyl-beta-aminopropiononitrile. 3-Aminopropiononitrile + L-Glutamate <=> gamma-Glutamyl-beta-aminopropiononitrile + H2O (R03971, EC 2.3.2.2). Catalysed by gamma-glutamyltranspeptidase / glutathione hydrolase: ggt.
Dhurrin => (S)-4-Hydroxymandelonitrile. Dhurrin + H2O <=> (S)-4-Hydroxymandelonitrile + beta-D-Glucose (R10035, EC 3.2.1.21). Catalysed by beta-glucosidase: SMc03160.
Glycine <=> L-Serine. 5,10-Methylenetetrahydrofolate + Glycine + H2O <=> Tetrahydrofolate + L-Serine (R00945, EC 2.1.2.1). Catalysed by glycine hydroxymethyltransferase: glyA2 (SMa2135), glyA1 (SMc01770).
Prunasin => Mandelonitrile. Prunasin + H2O <=> Mandelonitrile + D-Glucose (R02558, EC 3.2.1.21). Catalysed by beta-glucosidase: SMc03160.
Amygdalin => Prunasin. Prunasin + D-Glucose <=> Amygdalin + H2O (R02985, EC 3.2.1.21). Catalysed by beta-glucosidase: SMc03160.
Lotaustralin => (2R)-2-Hydroxy-2-methylbutanenitrile. Lotaustralin + H2O <=> (2R)-2-Hydroxy-2-methylbutanenitrile + beta-D-Glucose (R10039, EC 3.2.1.21). Catalysed by beta-glucosidase: SMc03160.
Linamarin => Acetone cyanohydrin. Linamarin + H2O <=> Acetone cyanohydrin + beta-D-Glucose (R10040, EC 3.2.1.21). Catalysed by beta-glucosidase: SMc03160.
